One subsystem of AGORA2 Bacillus mojavensis RO H 1, a genome-scale metabolic model of Bacillus mojavensis RO H 1, version 2.01: 3 reactions and 4 genes.

1. D-arabino-3-Hexulose 6-phosphate formaldehyde-lyase, EC 4.1.2.43
   formaldehyde + D-ribulose 5-phosphate(2-) <-> D-arabino-6-Phospho-hex-3-ulose  (cytosol)
   Genes: g.206745.CDS.4021

2. 6-phospho-3-hexuloisomerase, EC 5.3.1.27
   D-arabino-6-Phospho-hex-3-ulose <-> D-Fructose 6-phosphate  (cytosol)
   Genes: g.206745.CDS.4152 or g.206745.CDS.2129

3. (2R)-O-phospho-3-sulfolactate sulfo-lyase, EC 4.4.1.19
   (2R)-O-phospho-3-sulfolactic acid <-> H+ + Phosphoenolpyruvate + Sulfite  (cytosol)
   Genes: g.206745.CDS.1735

Subsystem: Methane metabolism